AGORA2 Escherichia coli 2850400: Galactose metabolism
Organism: Escherichia coli 2850400
15 reactions and 20 genes.

reaction | equation | compartment | EC | gene rule | PMID
galactose-6-phosphate isomerase | 6-Phospho-D-galactose ⇌ D-Tagatose 6-phosphate | cytosol | 5.3.1.26 | WP_000151734.1 or EC2850400_RS23125 | -
Galactitol-1-phosphate dehydrogenase | Galactitol 1-phosphate + Nicotinamide adenine dinucleotide ⇌ proton + Nicotinamide adenine dinucleotide - reduced + D-Tagatose 6-phosphate | cytosol | 1.1.1.251 | (EC2850400_RS12455 or WP_000844200.1) or (EC2850400_RS12455 or WP_000844200.1) | -
galactonate dehydratase | D-Galactonate → 2-Dehydro-3-deoxy-D-galactonate + Water | cytosol | 4.2.1.6 | EC2850400_RS04060 or EC2850400_RS04060 | -
2-dehydro-3-deoxygalactonokinase | 2-Dehydro-3-deoxy-D-galactonate + ATP → 2-Dehydro-3-deoxy-D-galactonate 6-phosphate + ADP + proton | cytosol | 2.7.1.58 | EC2850400_RS04050 | -
2-dehydro-3-deoxy-6-phosphogalactonate aldolase | 2-Dehydro-3-deoxy-D-galactonate 6-phosphate ⇌ Glyceraldehyde 3-phosphate + Pyruvate | cytosol | 4.1.2.21 | EC2850400_RS04055 or EC2850400_RS07495 | -
Tagatose-bisphosphate aldolase | D-Tagatose 1,6-biphosphate ⇌ Dihydroxyacetone phosphate + Glyceraldehyde 3-phosphate | cytosol | 4.1.2.40 | EC2850400_RS07005 | -
galactitol-1-phosphate:NAD+ oxidoreductase | Galactitol 1-phosphate + Nicotinamide adenine dinucleotide ⇌ L-Tagatose 6-phosphate + Nicotinamide adenine dinucleotide - reduced | cytosol | - | EC2850400_RS12455 or WP_000844200.1 | -
3-Ketolactose galactohydrolase | 3-Ketolactose + Water ⇌ 3-Keto-beta-D-galactose + beta D-glucose | cytosol | - | EC2850400_RS21795 | -
b-galactosidase | Water + Lactose → D-Galactose + D-glucose | cytosol | 3.2.1.23 | EC2850400_RS21795 or EC2850400_RS21795 | -
Galactokinase | ATP + D-Galactose → ADP + D-galactopyranose 1-phosphate + proton | cytosol | 2.7.1.6 | EC2850400_RS19895 or WP_000053418.1 | -
Galactose-1-Phosphate Uridylyltransferase | D-galactopyranose 1-phosphate + proton + UTP ⇌ Diphosphate + UDP-D-galactose(2-) | cytosol | 2.7.7.10, 2.7.7.64 | EC2850400_RS19890 or WP_000191508.1 | -
UDPglucose 4-Epimerase | UDPglucose ⇌ UDP-D-galactose(2-) | cytosol | 5.1.3.2 | EC2850400_RS19885 or WP_001265443.1 | -
UDPglucose-Hexose-1-Phosphate Uridylyltransferase | D-galactopyranose 1-phosphate + UDPglucose ⇌ D-Glucose 1-phosphate + UDP-D-galactose(2-) | cytosol | 2.7.7.12 | - | -
UTP-Glucose-1-Phosphate Uridylyltransferase | D-Glucose 1-phosphate + proton + UTP ⇌ Diphosphate + UDPglucose | cytosol | 2.7.7.9 | WP_001387793.1 or EC2850400_RS12680 or EC2850400_RS17010 | -
1,4-Lactone hydroxyacylhydrolase | 1,4-Lactone + Water ⇌ 4-Hydroxyacid + proton | cytosol | - | WP_000635545.1 | -

Genes: EC2850400_RS04050, EC2850400_RS04055, EC2850400_RS07495, WP_000151734.1, EC2850400_RS23125, EC2850400_RS04060, EC2850400_RS19895, WP_000053418.1, EC2850400_RS19890, WP_000191508.1, WP_001387793.1, EC2850400_RS12680, EC2850400_RS17010, EC2850400_RS12455, WP_000844200.1, EC2850400_RS21795, WP_000635545.1, EC2850400_RS07005, EC2850400_RS19885, WP_001265443.1